Glycerophospholipid metabolism - Paenarthrobacter sp. YJN-D
KEGG pathway payn00564
Organism: Paenarthrobacter sp. YJN-D (Prokaryotes > Bacteria > Actinomycetota > Paenarthrobacter)
Projected from a reference pathway through KEGG orthologs, so not all of it need apply to this organism.
Only part of this genome's gene assignments is listed here.
Class: Metabolism > Lipid metabolism

## Reactions
Phosphatidate => CDP-diacylglycerol. CTP + Phosphatidate <=> Diphosphate + CDP-diacylglycerol (R01799, EC 2.7.7.41). Catalysed by phosphatidate cytidylyltransferase: HMI60_11310.
1,2-Diacyl-sn-glycerol => Phosphatidate. ATP + 1,2-Diacyl-sn-glycerol <=> ADP + Phosphatidate (R02240, EC 2.7.1.107). Catalysed by diacylglycerol kinase (ATP): HMI60_13145.
Phosphatidylcholine => Choline phosphate + 1,2-Diacyl-sn-glycerol. Phosphatidylcholine + H2O <=> 1,2-Diacyl-sn-glycerol + Choline phosphate (R01312, EC 3.1.4.3). Catalysed by phospholipase C: HMI60_14735.
sn-Glycero-3-phosphocholine => sn-Glycerol 3-phosphate + Choline. sn-Glycero-3-phosphocholine + H2O <=> Choline + sn-Glycerol 3-phosphate (R01030, EC 3.1.4.46). Catalysed by glycerophosphoryl diester phosphodiesterase: HMI60_00420, HMI60_05890.
sn-Glycerol 3-phosphate <=> Glycerone phosphate. sn-Glycerol 3-phosphate + NAD+ <=> Glycerone phosphate + NADH + H+ (R00842, EC 1.1.1.94). Catalysed by glycerol-3-phosphate dehydrogenase (NAD(P)+): HMI60_04845.
1-Acyl-sn-glycerol 3-phosphate => Phosphatidate. Phosphatidate + CoA <=> 1-Acyl-sn-glycerol 3-phosphate + Acyl-CoA (R02241, EC 2.3.1.51). Catalysed by 1-acyl-sn-glycerol-3-phosphate acyltransferase: HMI60_00995, HMI60_01115, HMI60_02825, HMI60_04850.
sn-Glycerol 3-phosphate <=> Glycerone phosphate. sn-Glycerol 3-phosphate + NADP+ <=> Glycerone phosphate + NADPH + H+ (R00844, EC 1.1.1.94). Catalysed by glycerol-3-phosphate dehydrogenase (NAD(P)+): HMI60_04845.
sn-Glycerol 3-phosphate <=> Glycerone phosphate. sn-Glycerol 3-phosphate + FAD <=> Glycerone phosphate + FADH2 (R00848, EC 1.1.5.3). Catalysed by glycerol-3-phosphate dehydrogenase: HMI60_03725, HMI60_13870.
Phosphatidylethanolamine => Ethanolamine phosphate + 1,2-Diacyl-sn-glycerol. Phosphatidylethanolamine + H2O <=> 1,2-Diacyl-sn-glycerol + Ethanolamine phosphate (R02052, EC 3.1.4.3). Catalysed by phospholipase C: HMI60_14735.
sn-Glycero-3-phosphoethanolamine => Ethanolamine + sn-Glycerol 3-phosphate. sn-Glycero-3-phosphoethanolamine + H2O <=> Ethanolamine + sn-Glycerol 3-phosphate (R01470, EC 3.1.4.46). Catalysed by glycerophosphoryl diester phosphodiesterase: HMI60_00420, HMI60_05890.
CDP-diacylglycerol => Phosphatidylglycerophosphate. CDP-diacylglycerol + sn-Glycerol 3-phosphate <=> CMP + Phosphatidylglycerophosphate (R01801, EC 2.7.8.5). Catalysed by CDP-diacylglycerol---glycerol-3-phosphate 3-phosphatidyltransferase: pgsA (HMI60_11720).
Phosphatidylglycerol => 1,2-Diacyl-sn-glycerol + 1,2-Diacyl-sn-glycerol. Phosphatidylglycerol + H2O <=> 1,2-Diacyl-sn-glycerol + sn-Glycerol 3-phosphate (R02027, EC 3.1.4.3). Catalysed by phospholipase C: HMI60_14735.
CDP-diacylglycerol + Phosphatidylglycerol => Cardiolipin. Phosphatidylglycerol + CDP-diacylglycerol <=> Cardiolipin + CMP (R02030, EC 2.7.8.41). Catalysed by cardiolipin synthase (CMP-forming): HMI60_11260.
Phosphatidylglycerol => Cardiolipin. 2 Phosphatidylglycerol <=> Cardiolipin + Glycerol (R07390, EC 2.7.8.-). Catalysed by cardiolipin synthase A/B: cls (HMI60_17660).
